Tropane, piperidine and pyridine alkaloid biosynthesis in Desulfitobacterium hafniense (strain DCB-2 / DSM 10664)
Subsystem of Path2Models BMID000000141034, a genome-scale metabolic model of Desulfitobacterium hafniense (strain DCB-2 / DSM 10664). It holds 4 reactions and 3 genes.
The model assigns no subsystems; reactions are grouped by the KEGG pathway of their KEGG reaction, so a group may be only a fragment of its pathway. Arrows are two-way because the pipeline did not curate directions.

1. L-Phenylalanine:2-oxoglutarate aminotransferase (MNXR32168_i), EC 2.6.1.1, 2.6.1.24, 2.6.1.42, 2.6.1.5, 2.6.1.57, 2.6.1.58, 2.6.1.60, 2.6.1.7, 2.6.1.9
   2-oxoglutarate + L-phenylalanine <-> keto-phenylpyruvate + L-glutamate  (intracellular)
   Genes: Dhaf_1493 or Dhaf_2311 or MetaCyc_GCV8_2336_MONOMER
   KEGG R00694

2. L-phenylalanine:pyruvate aminotransferase (MNXR8072_i), EC 2.6.1.58
   pyruvate + L-phenylalanine <-> keto-phenylpyruvate + L-alanine zwitterion  (intracellular)
   Genes: Dhaf_1493 or Dhaf_2311
   KEGG R00692

3. L-Lysine:NAD+ 6-oxidoreductase (deaminating) (MNXR7284_i), EC 1.4.1.18
   H2O + L-lysinium(1+) + NAD(+) <-> H(+) + NADH(2-) + NH4(+) + allysine zwitterion  (intracellular)
   KEGG R00446

4. (S)-2-Amino-6-oxohexanoate hydro-lyase (spontaneous) (MNXR317_i), EC 1.4.1.18
   H(+) + H2O + L-1-piperideine-6-carboxylate <-> allysine zwitterion  (intracellular)
   KEGG R02317